One subsystem of AGORA2 Escherichia coli O104 H4 str 11 4632 C5, a genome-scale metabolic model of Escherichia coli O104 H4 str 11 4632 C5, version 2.01: 23 reactions and 22 genes.

reaction | equation | compartment | EC | gene rule | PMID
Carbamoyl-Phosphate Synthase (Glutamine-Hydrolysing) | 2 ATP + L-glutamine + H2O + Bicarbonate => 2 ADP + Carbamoyl phosphate + L-glutamate + 2 H+ + phosphate | cytosol | 6.3.5.5 | 1068621.3.1729_4.peg or 1068621.3.1730_1.peg | -
aspartate carbamoyltransferase | L-aspartate + Carbamoyl phosphate => N-Carbamoyl-L-aspartate + H+ + phosphate | cytosol | 2.1.3.2 | 1068621.3.1511_5.peg | -
Dihydroorotase | (S)-dihydroorotate + H2O <=> N-Carbamoyl-L-aspartate + H+ | cytosol | 3.5.2.3 | 1068621.3.3005_6.peg | -
CTP Synthase (Glutamine) | ATP + L-glutamine + H2O + UTP => ADP + CTP + L-glutamate + 2 H+ + phosphate | cytosol | 6.3.4.2 | 1068621.3.4962_19.peg | -
dihydoorotic acid dehydrogenase (quinone8) | (S)-dihydroorotate + Ubiquinone-8 => Orotate + Ubiquinol-8 | cytosol | 1.3.5.2 | 1068621.3.2712_12.peg | -
Orotidine-5-phosphate pyrophosphate phosphoribosyltransferase | Orotate + 5-Phospho-alpha-D-ribose 1-diphosphate => Orotidine 5-phosphate + Diphosphate | cytosol | 2.4.2.10 | 1068621.3.790_13.peg | -
Orotidine-5-Phosphate Decarboxylase | H+ + Orotidine 5-phosphate => CO2 + UMP | cytosol | 4.1.1.23 | 1068621.3.3272_14.peg | -
dihydroorotic acid (menaquinone-8) | (S)-dihydroorotate + Menaquinone 8 => Menaquinol 8 + Orotate | cytosol | 1.3.5.2 | 1068621.3.2712_12.peg | -
Uridine Kinase (ATP:Uridine) | ATP + Uridine => ADP + H+ + UMP | cytosol | 2.7.1.213, 2.7.1.48 | EUOG_RS05205 or WP_001295424.1 or (EUOG_RS01660 or WP_000808376.1) | -
cytidine kinase (dCTP:Cytidine) | Cytidine + dCTP => CMP + dCDP + H+ | cytosol | 2.7.1.48 | EUOG_RS05205 or (WP_000808376.1 or EUOG_RS01660) | -
cytidine kinase (dUTP:Cytidine) | Cytidine + dUTP => CMP + dUDP + H+ | cytosol | 2.7.1.48 | EUOG_RS05205 or (WP_000808376.1 or EUOG_RS01660) | -
cytidine kinase (dATP:Cytidine) | Cytidine + dATP => CMP + dADP + H+ | cytosol | 2.7.1.48 | EUOG_RS05205 or (WP_000808376.1 or EUOG_RS01660) | -
cytidine kinase (dGTP:Cytidine) | Cytidine + dGTP => CMP + dGDP + H+ | cytosol | 2.7.1.48 | EUOG_RS05205 or (EUOG_RS01660 or WP_000808376.1) | -
cytidine kinase (dTTP:Cytidine) | Cytidine + dTTP => CMP + dTDP + H+ | cytosol | 2.7.1.48 | EUOG_RS05205 or (EUOG_RS01660 or WP_000808376.1) | -
uridine kinase (GTP:Uridine) | GTP + Uridine => GDP + H+ + UMP | cytosol | 2.7.1.48 | EUOG_RS05205 or WP_001295424.1 or (WP_000808376.1 or EUOG_RS01660) | -
uridine kinase (ITP:Uridine) | ITP(3-) + Uridine => H+ + IDP(3-) + UMP | cytosol | 2.7.1.48 | EUOG_RS05205 or WP_001295424.1 or (WP_000808376.1 or EUOG_RS01660) | -
uridine kinase (UTP:Uridine) | Uridine + UTP => H+ + UDP + UMP | cytosol | 2.7.1.48 | EUOG_RS05205 or (WP_000808376.1 or EUOG_RS01660) | -
uridine kinase (dCTP:Uridine) | dCTP + Uridine => dCDP + H+ + UMP | cytosol | 2.7.1.48 | EUOG_RS05205 or (EUOG_RS01660 or WP_000808376.1) | -
uridine kinase (dUTP:Uridine) | dUTP + Uridine => dUDP + H+ + UMP | cytosol | 2.7.1.48 | EUOG_RS05205 or (WP_000808376.1 or EUOG_RS01660) | -
uridine kinase (dATP:Uridine) | dATP + Uridine => dADP + H+ + UMP | cytosol | 2.7.1.48 | EUOG_RS05205 or (WP_000808376.1 or EUOG_RS01660) | -
uridine kinase (dGTP:Uridine) | dGTP + Uridine => dGDP + H+ + UMP | cytosol | 2.7.1.48 | EUOG_RS05205 or (WP_000808376.1 or EUOG_RS01660) | -
uridine kinase (dTTP:Uridine) | dTTP + Uridine => dTDP + H+ + UMP | cytosol | 2.7.1.48 | EUOG_RS05205 or (EUOG_RS01660 or WP_000808376.1) | -
yUMP synthetase | alpha-D-Ribose 5-phosphate + uracil <=> H2O + Pseudouridine 5-phosphate | cytosol | 4.2.1.70 | (EUOG_RS04045 and EUOG_RS23910) or ((WP_000846343.1 or EUOG_RS10960) and EUOG_RS16930 and EUOG_RS04645 and EUOG_RS09920 and (WP_000079112.1 or EUOG_RS02590) and EUOG_RS10715) | -

Subsystem: Pyrimidine synthesis